iHD992 (csbl/Jenior_CdifficileGENRE_2021): genome-scale metabolic model of an organism or community that the file does not name
File iHD992.sbml in the GitHub repository csbl/Jenior_CdifficileGENRE_2021.

The model has 1125 reactions, 935 metabolites and 0 genes. Metabolites by compartment: cytosol 935.

Subsystems (reactions, genes):
- Reactions with no subsystem: 964, 0
- Exchange and demand reactions: 161, 0

Biomass reaction Biomass: 0.508 Protein + 0.091 RNA + 0.043 DNA + 0.06 Lipid + 0.024 L-CWG + 0.145 Peptidoglycan + 0.097 P-CWG + 0.005 Glycogen + 0.022 Ion + 0.005 Metabolites + 45 ATP + 45 H2O => 45 ADP + 45 phosphate + 45 H+